47886.11 (emmamglass/ProbioticsAndWomensHealth): Monoterpenoid biosynthesis
Organism: Pseudomonas luteola
4 reactions and 1 gene.
The model file names no subsystems; reactions are grouped by the subsystem or pathway that their identifiers have in BiGG, VMH, KEGG or MetaCyc, so a group may be only a fragment of its pathway.

reaction | equation | compartment | EC | gene rule | PMID
(-)-Limonene,NADPH:oxygen oxidoreductase (6-hydroxylating) | NADPH + O2 + H+ + Limonene → (-)-trans-Carveol + H2O + NADP | cytosol | 1.14.13.48 | ag:AAC25032 | -
Carveol Dehydrogenase | NADP + (-)-trans-Carveol ⇌ Carvol + NADPH + H+ | cytosol | 1.1.1.243 | ag:AAC25032 | -
(-)-Limonene,NADPH:oxygen oxidoreductase (7-hydroxylating) | NADPH + O2 + H+ + Limonene → Perillyl alcohol + H2O + NADP | cytosol | 1.14.13.49 | ag:AAC25032 | -
Geranyl-Diphosphate Diphosphate-Lyase [Cyclizing, (-)-Endo-Fenchol-Forming] | H2O + Geranyldiphosphate ⇌ Fenchyl alcohol + PPi + H+ | cytosol | 4.2.3.10 | - | -